One subsystem of AGORA 1.03 Enterococcus faecalis TX2134, a genome-scale metabolic model of Enterococcus faecalis TX2134: 16 reactions and 7 genes.

1. (S)-2-methylbutanoyl-CoA:enzyme N6-(dihydrolipoyl)lysine S-(2-methylbutanoyl)transferase
   2-methylbutanoyl-CoA(4-) + dihydrolipoamide <=> S-(2-Methylbutanoyl)-dihydrolipoamide + Coenzyme A  (cytosol)
   Genes: 749518.3.peg.438

2. 3-methylbutanoyl-CoA:enzyme N6-(dihydrolipoyl)lysine
   dihydrolipoamide + Isovaleryl-CoA <=> S-(2-Methylbutanoyl)-dihydrolipoamide + Coenzyme A  (cytosol)
   Genes: 749518.3.peg.438

3. LPAMMBT2
   2-Methyl-1-hydroxybutyl-TPP + lipoamide <=> S-(2-Methylbutanoyl)-dihydrolipoamide + Thiamine diphosphate  (cytosol)
   Genes: 749518.3.peg.436 and 749518.3.peg.437

4. Branched-chain alpha-keto acid dehydrogenase, E1 component, beta subunit (EC 1.2.4.4)
   3-methyl-2-oxobutanoate + proton + Thiamine diphosphate => 2-Methyl-1-hydroxypropyl-TPP + carbon dioxide  (cytosol)
   Genes: 749518.3.peg.436 and 749518.3.peg.437

5. LPAMMPT
   2-Methyl-1-hydroxypropyl-TPP + lipoamide <=> S-(2-Methylpropanoyl)-dihydrolipoamide + Thiamine diphosphate  (cytosol)
   Genes: 749518.3.peg.436 and 749518.3.peg.437

6. 2-methylpropanoyl-coa[c]:enzyme N6-(dihydrolipoyl)lysine
   dihydrolipoamide + isobutyryl-CoA(4-) <=> S-(2-Methylpropanoyl)-dihydrolipoamide + Coenzyme A  (cytosol)
   Genes: 749518.3.peg.438

7. 3 methyl 2 oxopentanoate decarboxylase
   3-methyl-2-oxopentanoate + proton + Thiamine diphosphate => 2-Methyl-1-hydroxybutyl-TPP + carbon dioxide  (cytosol)
   Genes: 749518.3.peg.436 and 749518.3.peg.437

8. 4-methyl-2-oxopentanoate decarboxylase
   4-methyl-2-oxopentanoate + proton + Thiamine diphosphate => 3-Methyl-1-hydroxybutyl-TPP + carbon dioxide  (cytosol)
   Genes: 749518.3.peg.436 and 749518.3.peg.437

9. LPAMMBT
   3-Methyl-1-hydroxybutyl-TPP + lipoamide <=> S-(3-Methylbutanoyl)-dihydrolipoamide + Thiamine diphosphate  (cytosol)
   Genes: 749518.3.peg.436 and 749518.3.peg.437

10. pyruvatethiamin diphosphate acetaldehydetransferase
   proton + pyruvate + Thiamine diphosphate => carbon dioxide + Hydroxy ethyl Thiamin diphosphate  (cytosol)
   Genes: (749518.3.peg.2916 and 749518.3.peg.2917) or 749518.3.peg.88

11. 2-Acetolactate pyruvate-lyase (carboxylating), EC 2.2.1.6
   (S)-2-Acetolactate + Thiamine diphosphate <=> Hydroxy ethyl Thiamin diphosphate + pyruvate  (cytosol)
   Genes: 749518.3.peg.88

12. Lipoamide synthase
   S-Acetyldihydrolipoamide + Thiamine diphosphate => Hydroxy ethyl Thiamin diphosphate + lipoamide  (cytosol)
   Genes: 749518.3.peg.2916 and 749518.3.peg.2917

13. Isoleucine Transaminase, EC 2.6.1.42
   2-Oxoglutarate + L-isoleucine <=> 3-methyl-2-oxopentanoate + L-glutamate(1-)  (cytosol)
   Genes: 749518.3.peg.1263

14. Leucine Transaminase, EC 2.6.1.42, 2.6.1.6, 2.6.1.67
   2-Oxoglutarate + L-leucine <=> 4-methyl-2-oxopentanoate + L-glutamate(1-)  (cytosol)
   Genes: 749518.3.peg.1263

15. Valine Transaminase, EC 2.6.1.42, 2.6.1.6
   2-Oxoglutarate + L-valine <=> 3-methyl-2-oxobutanoate + L-glutamate(1-)  (cytosol)
   Genes: 749518.3.peg.1263

16. 2-Oxo-4-methyl-3-carboxypentanoate decarboxylation, EC 1.1.1.85
   3-Carboxy-4-methyl-2-oxopentanoate + proton => 4-methyl-2-oxopentanoate + carbon dioxide  (cytosol)

Subsystem: Valine, leucine, and isoleucine metabolism